Reactions with no subsystem in Escherichia coli P0302308 14
Subsystem of AGORA2 Escherichia coli P0302308 14, a genome-scale metabolic model of Escherichia coli P0302308 14, version 2.01. It holds 38 reactions and 12 genes.

1. ATP synthase (four protons for one ATP), periplasmatic
   ADP [cytosol] + 4 H+ [periplasm] + phosphate [cytosol] => ATP [cytosol] + H2O [cytosol] + 3 H+ [cytosol]

2. cytochrome oxidase bd (ubiquinol-8: 2 protons), periplasmatic
   2 H+ [cytosol] + 0.5 O2 [cytosol] + Ubiquinol-8 [cytosol] => H2O [cytosol] + 2 H+ [periplasm] + Ubiquinone-8 [cytosol]

3. formate dehydrogenase (quinone-8: 2 protons), periplasmatic
   Formate [cytosol] + 3 H+ [cytosol] + Ubiquinone-8 [cytosol] => CO2 [cytosol] + 2 H+ [periplasm] + Ubiquinol-8 [cytosol]

4. FMNH2-dependent monooxygenase, EC 1.14.14.5
   Reduced FMN + Isethionic acid + O2 => FMN + glycolaldehyde + H2O + H+ + Sulfite  (cytosol)
   Genes: ECP030230814_RS05930

5. FMNH2-dependent monooxygenase (methanesulfonate), EC 1.14.14.34, 1.14.14.5, 1.14.14.
   Reduced FMN + methanesulfonate + O2 => formaldehyde + FMN + H2O + H+ + Sulfite  (cytosol)
   Genes: ECP030230814_RS05930

6. FMNH2-dependent monooxygenase (ethanesulfonate)
   ethanesulfonate + Reduced FMN + O2 => Acetaldehyde + FMN + H2O + H+ + Sulfite  (cytosol)
   Genes: ECP030230814_RS05930

7. FMNH2-dependent monooxygenase (butanesulfonate), EC 1.14.14.5
   butanesulfonate + Reduced FMN + O2 => Butanal + FMN + H2O + H+ + Sulfite  (cytosol)
   Genes: ECP030230814_RS05930

8. FMN-dependent monooxygenase (hexanesulfonate)
   Reduced FMN + hexanesulfonate + O2 => FMN + H2O + H+ + hexanal + Sulfite  (cytosol)
   Genes: ECP030230814_RS05930

9. FMNH2-dependent monooxygenase (sulfoacetate)
   Reduced FMN + O2 + sulfoacetate => FMN + glyoxylate + H2O + H+ + Sulfite  (cytosol)
   Genes: ECP030230814_RS05930

10. frdo, EC 1.18.1.2
   Reduced ferredoxin + NADP+ => Oxidized ferredoxin + H+ + NADPH  (cytosol)
   Genes: ECP030230814_RS21815

11. hydrogen:ferredoxin oxidoreductase, EC 1.12.7.2
   Reduced ferredoxin => Oxidized ferredoxin + Hydrogen  (cytosol)

12. hydrogenase (ubiquinone-8: 2 protons), periplasmatic
   Hydrogen [cytosol] + 2 H+ [cytosol] + Ubiquinone-8 [cytosol] => 2 H+ [periplasm] + Ubiquinol-8 [cytosol]

13. Hydrogenase (menaquinone8: 2 protons), periplasmatic
   Hydrogen [cytosol] + 2 H+ [cytosol] + Menaquinone 8 [cytosol] => 2 H+ [periplasm] + Menaquinol 8 [cytosol]

14. Cytochrome oxidase, proton pump (Menaquinol), periplasmatic
   4 H+ [cytosol] + Menaquinol 8 [cytosol] + 0.5 O2 [cytosol] => H2O [cytosol] + 4 H+ [periplasm] + Menaquinone 8 [cytosol]

15. NADH dehydrogenase (menaquinone-8 & 0 protons), EC 1.6.5.3
   H+ + Menaquinone 8 + NADH => Menaquinol 8 + NAD+  (cytosol)
   Genes: ECP030230814_RS06845

16. cytochrome oxidase bd (menaquinol-8: 2 protons), periplasmatic
   2 H+ [cytosol] + Menaquinol 8 [cytosol] + 0.5 O2 [cytosol] => H2O [cytosol] + 2 H+ [periplasm] + Menaquinone 8 [cytosol]

17. bio1
   0.0079397 10-Formyltetrahydrofolate + 0.0079397 2-Demethylmenaquinone 8 + 0.0079397 5-Methyltetrahydrofolate + 0.0079397 acyl carrier protein + 0.0018061 Peptidoglycan polymer (n subunits) + 0.0079397 Adenosylcobalamin + 0.26756 L-alanine + 0.0079397 S-Adenosyl-L-methionine + 0.1934 L-arginine + 0.14833 L-asparagine + 0.14833 L-aspartate + 41.2914 ATP + 0.0079397 calcium(2+) + 0.0079397 Chloride + 0.0085871 cardiolipin (tetraoctadecanoyl, n-C18:0) + 0.0085871 cardiolipin (14-methyl-hexadecanoyl, anteiso-C17) + 0.0085871 cardiolipin (15-methyl-hexadecanoyl, iso-C17) + 0.0079397 CoA + 0.0079397 Co2+ + 0.025039 core oligosaccharide lipid A + 0.026124 CTP + 0.0079397 Cu2+ + 0.056954 L-cysteine + 0.013248 dATP + 0.013625 dCTP + 0.013625 dGTP + DNA replication + 0.02504 dTDP-L-rhamnose + 0.013248 dTTP + 0.0079397 FAD + 0.0079397 Fe2+ + 0.0079397 Fe3+ + 0.261 L-glutamine + 0.261 L-glutamate + 0.40933 Glycine + 0.0079397 Reduced glutathione + 0.042403 GTP + 41.257 H+ + 0.081948 L-histidine + 0.27043 L-isoleucine + 0.0079397 potassium + 0.02504 KDO(2)-lipid IV(A) with laurate + 0.34746 L-leucine + 0.3237 L-lysine + 0.1135 L-methionine + 0.0079397 magnesium + 0.0079397 Mn2+ + 0.0079397 Menaquinone 8 + 0.0079397 NAD+ + 0.0079397 NADP+ + 0.0085871 phosphatidylethanolamine (dioctadecanoyl, n-C18:0) + 0.0085871 Phosphatidylethanolamine (14-methyl-hexadecanoyl, anteiso-C17) + 0.0085871 Phosphatidylethanolamine (15-methyl-hexadecanoyl, iso-C17) + 0.0085871 Phosphatidylglycerol (dioctadecanoyl, n-C18:0) + 0.0085871 Phosphatidylglycerol (14-methyl-hexadecanoyl, anteiso-C17) + 0.0085871 Phosphatidylglycerol (15-methyl-hexadecanoyl, iso-C17) + 0.17619 L-phenylalanine + 0.0079397 Protoheme + 0.16103 L-proline + Protein biosynthesis + 0.0079397 Putrescine + 0.0079397 Pyridoxal 5-phosphate + 0.0079397 Ubiquinone-8 + 0.0079397 Riboflavin + RNA transcription + 0.21675 L-serine + 0.0079397 Siroheme + 0.0079397 sulfate + 0.0079397 Spermidine + 0.0079397 5,6,7,8-Tetrahydrofolate + 0.0079397 Thiamine diphosphate + 0.18684 L-threonine + 0.054496 L-tryptophan + 0.11104 L-tyrosine + 0.0018061 Undecaprenyl diphosphate + 0.028225 UTP + 0.30772 L-valine + 0.0079397 Zinc => 0.0072242 Peptidoglycan polymer (n-1 subunits) + 41.257 ADP + 0.0079397 apoprotein + Produced biomass + 0.0079397 Cobinamide + 0.0079397 5,6-Dimethylbenzimidazole + 45.354 H2O + 41.2491 phosphate + 0.18489 Diphosphate  (cytosol)

18. Dimethyl sulfoxide reductase (Menaquinol 8), EC 1.8.5.3
   Dimethyl sulfoxide + Menaquinol 8 => Dimethyl sulfide + H2O + Menaquinone 8  (cytosol)
   Genes: ECP030230814_RS05505 and ECP030230814_RS05500 and ECP030230814_RS05510

19. Dimethyl sulfoxide reductase (Menaquinol), periplasmatic
   Dimethyl sulfoxide [periplasm] + Menaquinol 8 [cytosol] => Dimethyl sulfide [periplasm] + H2O [periplasm] + Menaquinone 8 [cytosol]

20. Ammonia-forming cytochrome c nitrite reductase, periplasmic (Menaquinol), periplasmatic
   2 H+ [periplasm] + 3 Menaquinol 8 [cytosol] + Nitrite [periplasm] => 2 H2O [periplasm] + 3 Menaquinone 8 [cytosol] + Ammonium [periplasm]

21. Nitrate reductase (Menaquinol-8), periplasmatic
   2 H+ [cytosol] + Menaquinol 8 [cytosol] + Nitrate [cytosol] => H2O [cytosol] + 2 H+ [periplasm] + Menaquinone 8 [cytosol] + Nitrite [cytosol]

22. nitrite Reductase (NADH), EC 1.7.1.15
   5 H+ + 3 NADH + Nitrite => 2 H2O + 3 NAD+ + Ammonium  (cytosol)
   Genes: 1116162.3.3721_49.peg

23. Nitrite reductase (NADP), EC 1.7.1.4
   5 H+ + 3 NADPH + Nitrite => 2 H2O + 3 NADP+ + Ammonium  (cytosol)
   Genes: 1116162.3.3721_49.peg

24. Cytochrome c nitrite reductase, EC 1.7.2.2
   6 Ferricytochrome c + 2 H2O + Ammonium <=> 6 Ferrocytochrome C + 8 H+ + Nitrite  (cytosol)
   Genes: ECP030230814_RS22610

25. Respiratory nitrate reductase, periplasmic (Menaquinol), periplasmatic
   Menaquinol 8 [cytosol] + Nitrate [periplasm] => H2O [periplasm] + Menaquinone 8 [cytosol] + Nitrite [periplasm]

26. Ammonia-forming cytochrome c nitrite reductase, periplasmic (Ubiquinol), periplasmatic
   2 H+ [periplasm] + Nitrite [periplasm] + 3 Ubiquinol-8 [cytosol] => 2 H2O [periplasm] + Ammonium [periplasm] + 3 Ubiquinone-8 [cytosol]

27. Trimethylamine N-oxide reductase (menaquinol 8), EC 1.6.6.9
   H+ + Menaquinol 8 + Trimethylamine N-oxide => H2O + Menaquinone 8 + trimethylamine  (cytosol)
   Genes: ECP030230814_RS05510 and ECP030230814_RS05500 and ECP030230814_RS05505

28. Trimethylamine N-oxide reductase menaquinol 8 (extracellular) irreversible, periplasmatic
   H+ [periplasm] + Menaquinol 8 [cytosol] + Trimethylamine N-oxide [periplasm] => H2O [periplasm] + Menaquinone 8 [cytosol] + trimethylamine [periplasm]

29. Trimethylamine N-oxide reductase demethylmenaquinol 8 (extracellular), periplasmatic
   2-Demethylmenaquinol 8 [cytosol] + H+ [periplasm] + Trimethylamine N-oxide [periplasm] <=> 2-Demethylmenaquinone 8 [cytosol] + H2O [periplasm] + trimethylamine [periplasm]

30. Hydrogenase (Demethylmenaquinone-8: 2 protons), EC 1.12.99.6
   2-Demethylmenaquinone 8 + Hydrogen => 2-Demethylmenaquinol 8  (cytosol)
   Genes: (ECP030230814_RS16910 or ECP030230814_RS06130) and (ECP030230814_RS16925 or ECP030230814_RS06125)

31. Dimethyl sulfoxide reductase (Demethylmenaquinol 8), EC 1.8.5.3
   2-Demethylmenaquinol 8 + Dimethyl sulfoxide => 2-Demethylmenaquinone 8 + Dimethyl sulfide + H2O  (cytosol)
   Genes: ECP030230814_RS05505 and ECP030230814_RS05500 and ECP030230814_RS05510

32. NADH dehydrogenase (demethylmenaquinone-8 & 0 protons), EC 1.6.5.3
   2-Demethylmenaquinone 8 + H+ + NADH => 2-Demethylmenaquinol 8 + NAD+  (cytosol)
   Genes: ECP030230814_RS06845

33. Dimethyl sulfoxide reductase (2-demethylmenaquinone), periplasmatic
   2-Demethylmenaquinol 8 [cytosol] + Dimethyl sulfoxide [periplasm] => 2-Demethylmenaquinone 8 [cytosol] + Dimethyl sulfide [periplasm] + H2O [periplasm]

34. Trimethylamine N-oxide reductase (demethylmenaquinol 8), EC 1.6.6.9
   2-Demethylmenaquinol 8 + H+ + Trimethylamine N-oxide => 2-Demethylmenaquinone 8 + H2O + trimethylamine  (cytosol)
   Genes: ECP030230814_RS05505 and ECP030230814_RS05510 and ECP030230814_RS05500

35. NADH dehydrogenase (ubiquinone-8 ), EC 1.6.5.3
   H+ + NADH + Ubiquinone-8 => NAD+ + Ubiquinol-8  (cytosol)
   Genes: ECP030230814_RS06845

36. NADH dehydrogenase (ubiquinone-8 & 3.5 protons), periplasmatic
   4.5 H+ [cytosol] + NADH [cytosol] + Ubiquinone-8 [cytosol] => 3.5 H+ [periplasm] + NAD+ [cytosol] + Ubiquinol-8 [cytosol]

37. Nitrate reductase (Ubiquinol-8), periplasmatic
   2 H+ [cytosol] + Nitrate [cytosol] + Ubiquinol-8 [cytosol] => H2O [cytosol] + 2 H+ [periplasm] + Nitrite [cytosol] + Ubiquinone-8 [cytosol]

38. Respiratory nitrate reductase, periplasmic (Ubiquinol), periplasmatic
   Nitrate [periplasm] + Ubiquinol-8 [cytosol] => H2O [periplasm] + Nitrite [periplasm] + Ubiquinone-8 [cytosol]

Genes: ECP030230814_RS05505, ECP030230814_RS05500, ECP030230814_RS05510, ECP030230814_RS05930, ECP030230814_RS21815, ECP030230814_RS16910, ECP030230814_RS06130, ECP030230814_RS16925, ECP030230814_RS06125, ECP030230814_RS06845, 1116162.3.3721_49.peg, ECP030230814_RS22610